Nitrogen metabolism in Azospira oryzae PS
Subsystem of KBase model GCF_000236665.1, a genome-scale metabolic model of Azospira oryzae PS. It holds 6 reactions and 13 genes.
The model file names no subsystems; reactions are grouped by the subsystem or pathway that their identifiers have in BiGG, VMH, KEGG or MetaCyc, so a group may be only a fragment of its pathway.

1. nitrous-oxide:NAD+ oxidoreductase (rxn01806_c0), EC 1.7.1.14
   NADH + H+ + 2 NO ⇌ H2O + NAD + Nitrous oxide  (cytosol)
   Genes: DSUI_RS15225 or DSUI_RS15230

2. carbonate hydro-lyase (carbon-dioxide-forming) (rxn00102_c0), EC 4.2.1.1
   H+ + H2CO3 ⇌ H2O + CO2  (cytosol)
   Genes: DSUI_RS16050 and DSUI_RS02020 and DSUI_RS03850

3. reduced ferredoxin:dinitrogen oxidoreductase (ATP-hydrolysing) (rxn06874_c0), EC 1.18.6.1
   16 H2O + 16 ATP + N2 + 8 Reducedferredoxin ⇌ 16 ADP + 16 Phosphate + 2 NH3 + 6 H+ + 8 Oxidizedferredoxin + H2  (cytosol)
   Genes: DSUI_RS04605 or DSUI_RS04610 or DSUI_RS04600

4. nitric-oxide:ferricytochrome-c oxidoreductase (rxn00567_c0), EC 1.7.2.1
   H2O + Cytochrome c3+ + NO ⇌ 2 H+ + Nitrite + Cytochrome c2+  (cytosol)
   Genes: DSUI_RS16255 and DSUI_RS10100

5. ammonium-hydroxide:NADP+ oxidoreductase (rxn00568_c0), EC 1.6.6.-, 1.7.1.15, 1.7.1.4
   3 NADH + 5 H+ + Nitrite → 2 H2O + 3 NAD + NH3  (cytosol)
   Genes: DSUI_RS08895 and DSUI_RS08900 and DSUI_RS08855

6. Nitrite reductase (NAD(P)H) (rxn00569_c0), EC 1.7.1.4
   3 NADPH + 5 H+ + Nitrite → 2 H2O + 3 NADP + NH3  (cytosol)
   Genes: DSUI_RS08895 or DSUI_RS08900